Citric Acid Cycle in an organism or community that the file does not name
Subsystem of E. coli iJR904 (bioasp/meneco-pp), a genome-scale metabolic model of an organism or community that the file does not name. It holds 10 reactions.
The model file names no subsystems; reactions are grouped by the subsystem or pathway that their identifiers have in BiGG, VMH, KEGG or MetaCyc, so a group may be only a fragment of its pathway.

1. Fumarase (FUM), EC 4.2.1.2
   Fumarate + H2O ⇌ mal-L  (cytosol)

2. Malate dehydrogenase (MDH), EC 1.1.1.299, 1.1.1.37
   mal-L + NAD+ ⇌ H+ + Oxaloacetate + NADH  (cytosol)

3. Citrate synthase (CS), EC 2.3.3.1, 2.3.3.16, 2.3.3.3
   Acetyl-CoA + H2O + Oxaloacetate → H+ + Citrate + CoA  (cytosol)

4. Aconitase (half-reaction A, Citrate hydro-lyase) (ACONTa), EC 4.2.1.3
   Citrate ⇌ H2O + acon-C  (cytosol)

5. Aconitase (half-reaction B, Isocitrate hydro-lyase) (ACONTb), EC 4.2.1.3
   acon-C + H2O ⇌ Isocitrate  (cytosol)

6. Isocitrate dehydrogenase (NADP) (ICDHyr), EC 1.1.1.42
   Isocitrate + NADP+ ⇌ CO2 + 2-Oxoglutarate + NADPH  (cytosol)

7. 2-Oxogluterate dehydrogenase (AKGDH), EC 1.2.1.52, 1.2.4.2, 1.8.1.4
   2-Oxoglutarate + CoA + NAD+ → CO2 + Succinyl-CoA + NADH  (cytosol)

8. Succinyl-CoA synthetase (ADP-forming) (SUCOAS), EC 6.2.1.5
   ATP C10H12N5O13P3 + CoA + Succinate ⇌ ADP C10H12N5O10P2 + Succinyl-CoA + Phosphate  (cytosol)

9. Citrate lyase (CITL), EC 4.1.3.6
   Citrate → Acetate + Oxaloacetate  (cytosol)

10. Malate dehydrogenase (ubiquinone 8 as acceptor) (MDH2)
   mal-L + Ubiquinone-8 → Ubiquinol-8 + Oxaloacetate  (cytosol)